Phenylalanine metabolism - Bifidobacterium breve 689b
KEGG pathway bbrv00360
Organism: Bifidobacterium breve 689b (Prokaryotes > Bacteria > Actinomycetota > Bifidobacterium)
The steps and any description are KEGG's general ones. This genome's genes are matched to them by orthology.
Class: Metabolism > Amino acid metabolism

Reactions
* Phenylpyruvate <=> L-Phenylalanine. L-Phenylalanine + 2-Oxoglutarate <=> Phenylpyruvate + L-Glutamate (R00694, EC 2.6.1.1, 2.6.1.9). Catalysed by aspartate aminotransferase: B689b_1759; histidinol-phosphate aminotransferase: B689b_1313; aspartate aminotransferase: B689b_1003.
